Cardiolipin Biosynthesis CL(i-15:0/i-22:0/i-22:0/i-22:0) (PW516146)

Organism: Homo sapiens
Category: Metabolic

Summary:
Cardiolipin (CL) is an important component of the inner mitochondrial membrane where it constitutes about 20% of the total lipid composition. It is essential for the optimal function of numerous enzymes that are involved in mitochondrial energy metabolism (Wikipedia). Cardiolipin biosynthesis occurs mainly in the mitochondria, but there also exists an alternative synthesis route for CDP-diacylglycerol that takes place in the endoplasmic reticulum. This second route may supplement this pathway. All membrane-localized enzymes are coloured dark green in the image. First, dihydroxyacetone phosphate (or glycerone phosphate) from glycolysis is used by the cytosolic enzyme glycerol-3-phosphate dehydrogenase [NAD(+)] to synthesize sn-glycerol 3-phosphate. Second, the mitochondrial outer membrane enzyme glycerol-3-phosphate acyltransferase esterifies an acyl-group to the sn-1 position of sn-glycerol 3-phosphate to form 1-acyl-sn-glycerol 3-phosphate (lysophosphatidic acid or LPA). Third, the enzyme 1-acyl-sn-glycerol-3-phosphate acyltransferase converts LPA into phosphatidic acid (PA or 1,2-diacyl-sn-glycerol 3-phosphate) by esterifying an acyl-group to the sn-2 position of the glycerol backbone. PA is then transferred to the inner mitochondrial membrane to continue cardiolipin synthesis. Fourth, magnesium-dependent phosphatidate cytidylyltransferase catalyzes the conversion of PA into CDP-diacylglycerol. Fifth, CDP-diacylglycerol--glycerol-3-phosphate 3-phosphatidyltransferase synthesizes phosphatidylglycerophosphate (PGP). Sixth, phosphatidylglycerophosphatase and protein-tyrosine phosphatase dephosphorylates PGP to form phosphatidylglycerol (PG). Last, cardiolipin synthase catalyzes the synthesis of cardiolipin by transferring a phosphatidyl group from a second CDP-diacylglycerol to PG. It requires a divalent metal cation cofactor.

Proteins:
Glycerol-3-phosphate dehydrogenase [NAD(+)], cytoplasmic (GPD1, P21695); 1-Acyl-sn-glycerol-3-phosphate acyltransferase epsilon (AGPAT5, Q9NUQ2); Phosphatidate cytidylyltransferase 2 (CDS2, O95674); CDP-diacylglycerol--glycerol-3-phosphate 3-phosphatidyltransferase, mitochondrial (PGS1, Q32NB8); Phosphatidylglycerophosphatase and protein-tyrosine phosphatase 1 (PTPMT1, Q8WUK0); Cardiolipin synthase (CRLS1, Q9UJA2); Glycerol-3-phosphate acyltransferase

Genes in the diagram:
GPAM

Metabolites:
CDP-DG(i-15:0/i-22:0); CDP-DG(i-22:0/i-22:0); Coenzyme A; Cytidine monophosphate; Cytidine triphosphate; Dihydroxyacetone phosphate; Glycerol 3-phosphate; Hydrogen Ion; Isodocosanoyl-CoA; Isopentadecanoyl-CoA; LysoPA(i-15:0/0:0); NAD; NADH; PG(16:0/16:0); Phosphate; Pyrophosphate; Water

Reactions among these elements:
1. Dihydroxyacetone phosphate + NADH => Glycerol 3-phosphate + NAD; enzyme: Glycerol-3-phosphate dehydrogenase [NAD(+)], cytoplasmic (GPD1)
2. Isopentadecanoyl-CoA + Glycerol 3-phosphate => Coenzyme A + LysoPA(i-15:0/0:0); enzyme: Glycerol-3-phosphate acyltransferase

References:
PMID 16678169, PMID 21173190, PMID 22409430, PMID 18238778